filtered-Reactions.tbl (DriesClose/Validation-PaRMMoSaHN): Exchange and demand reactions
Organism: an organism or community that the file does not name
154 reactions.

Boundary reactions, extracellular space, leaves the system: TRHL; Glycochenodeoxycholate; Chenodiol; Glycocholate; Cholate; L-Glutamate; L-Lysine; L-Aspartate; L-Glutamine; Ornithine; Urea; Choline; D-Ribose; L-Leucine; Galactose; Putrescine; Xylose; Maltose; Nitrate; Taurine; L-Arabinose; Spermidine; H2S2O3; BET; Vitamin B12; Cytidine; XAN; Guanosine; L-Malate; Citrate; L-Alanine; BIOT; Inosine; Adenosine; Pyruvate; L-Asparagine; CELB; Formate; D-Fructose; Fumarate; GLUM; GLCN; LACT; Amylotriose; D-Mannose; Melibiose; D-Mannitol; Molybdate; Nitrite; Propionate; Puromycin; L-Rhamnose; Salicin; Succinate; Sucrose; Xanthosine; Butyrate; L-Fucose; Cyanate; Deoxyguanosine; D-Galactonate; Hg2+; Maltotetraose; Pb; D-Arabinose; Maltoheptaose; Maltodextrin; Benzoate; Itaconate; mql7; Menaquinone 7; methymenaquinol 7; methylmenaquinone 7; GABA; Stachyose; Oxalate; Deoxycholate; Lacto-N-biose; Folate; Maltotridecaose-e0; Maltooctaose-e0; Maltohexaose-e0; Maltoundecaose-e0; 6-deoxy-6-sulfo-D-glucopyranose; (S)-2,3-Dihydroxypropane-1-sulfonate-e0; Cellulose-e0; CO2; O2; 5-Methylthio-D-ribose; (R)-1,2-Propanediol; 1,2-Propanediol; Acetaldehyde; HCN; DMSO; Methyl sulfide; Ethanol; Formaldehyde; D-Glyceraldehyde; H2O2; H2S; H2; indol; Nitrous oxide; NO; Propanal; (CH3)3NO; MTTL; Methane; CO; Methanol; N2; hn; n-Butanol; Acetone; 1,3-Propanediol.

Boundary reactions, extracellular space, both ways: H2O; Glycine; Phosphate; D-Glucose; Heme; Mn2+; Zn2+; Sulfate; L-Arginine; L-Histidine; L-Proline; Co2+; L-Valine; L-Threonine; Ni2+; Thiamin; L-Isoleucine; fe3; H+; Na+; L-Methionine; L-Cysteine; L-Tyrosine; NH3; Acetate; Ca2+; Cd2+; Cu2+; Fe2+; K+; L-Tryptophan; L-Ascorbate; Cl-; Mg; L-Serine; L-Phenylalanine; GSH.

Boundary reactions, cytosol, leaves the system: p-Cresol; Biomass.